2702.327 (emmamglass/bacterialvaginosis_interactions): Taurine and hypotaurine metabolism
Organism: Gardnerella vaginalis
3 reactions and 2 genes.
The model file names no subsystems; reactions are grouped by the subsystem or pathway that their identifiers have in BiGG, VMH, KEGG or MetaCyc, so a group may be only a fragment of its pathway.
Identifiers like gvh:HMPREF9231_0975 are KEGG genes, often of other species, which seem to stand in for this genome's matching genes.

1. Acetyl-Coa:Phosphate Acetyltransferase (rxn34298_c), EC 2.3.1.8
   Phosphate + Acetyl-CoA ⇌ CoA + Acetylphosphate  (cytosol)
   Genes: gvh:HMPREF9231_0975

2. Acetate Kinase (Ec:2.7.2.1) (rxn34299_c), EC 2.7.2.15
   ATP + Acetate ⇌ ADP + Acetylphosphate  (cytosol)
   Genes: gvg:HMPREF0421_20574

3. Cysteamine:oxygen oxidoreductase (rxn01785_c), EC 1.13.11.19
   Cysteamine + O2 ⇌ Hypotaurine + H+  (cytosol)